Nitrogen metabolism - Acinetobacter baumannii TYTH-1
KEGG pathway abh00910
Organism: Acinetobacter baumannii TYTH-1 (Prokaryotes > Bacteria > other Gammaproteobacteria > Acinetobacter)
Derived from the reference map by orthology, which does not show that the pathway is active here.
Class: Metabolism > Energy metabolism

Assimilatory nitrate reduction, nitrate => ammonia (module M00531, partly present):
Step 1: Nitrate <=> Nitrite. Nitrite + Acceptor + H2O <=> Nitrate + Reduced acceptor (R00798, EC 1.7.99.-). Catalysed by assimilatory nitrate reductase catalytic subunit: M3Q_2473.
Step 2: Nitrite => Ammonia. Ammonia + 3 NAD+ + 2 H2O <=> Nitrite + 3 NADH + 3 H+ (R00787, EC 1.7.1.15, 1.7.1.4). Catalysed by nitrite reductase (NADH) large subunit: M3Q_2476; nitrite reductase [NAD(P)H] large subunit: M3Q_2474. Alternatively: Ammonia + 3 NADP+ + 2 H2O <=> Nitrite + 3 NADPH + 3 H+ (R00789, EC 1.7.1.4). Catalysed by nitrite reductase [NAD(P)H] large subunit: M3Q_2474.

Further reactions:
Ammonia => L-Glutamine. ATP + L-Glutamate + Ammonia <=> ADP + Orthophosphate + L-Glutamine (R00253, EC 6.3.1.2). Catalysed by glutamine synthetase: M3Q_2816.
L-Glutamate <=> Ammonia. L-Glutamate + NAD+ + H2O <=> 2-Oxoglutarate + Ammonia + NADH + H+ (R00243, EC 1.4.1.3). Catalysed by glutamate dehydrogenase (NAD(P)+): M3Q_3564.
L-Glutamate <=> Ammonia. L-Glutamate + NADP+ + H2O <=> 2-Oxoglutarate + Ammonia + NADPH + H+ (R00248, EC 1.4.1.13, 1.4.1.3, 1.4.1.4). Catalysed by glutamate dehydrogenase (NAD(P)+): M3Q_3564; glutamate dehydrogenase (NADP+): M3Q_1324; glutamate synthase (NADPH) large chain: M3Q_3615; glutamate synthase (NADPH) small chain: M3Q_3614.
L-Glutamine => L-Glutamate. 2 L-Glutamate + NADP+ <=> L-Glutamine + 2-Oxoglutarate + NADPH + H+ (R00114, EC 1.4.1.13). Catalysed by glutamate synthase (NADPH) large chain: M3Q_3615; glutamate synthase (NADPH) small chain: M3Q_3614.
CO2 => HCO3-. HCO3- + H+ <=> CO2 + H2O (R10092, EC 4.2.1.1). Catalysed by carbonic anhydrase: M3Q_1282, M3Q_3653, M3Q_3660.
2-Nitropropane => Nitrite. Ethylnitronate + Oxygen + Reduced FMN <=> Acetaldehyde + Nitrite + FMN + H2O (R00025, EC 1.13.12.16). Catalysed by nitronate monooxygenase: M3Q_3005.

Other genes on the map:
M3Q_2794: Putative nitrate transporter transmembrane protein [K02575]
